One subsystem of GCF_017165195.1 (allons42/eBiota), a genome-scale metabolic model of an organism or community that the file does not name: 142 reactions and 171 genes.
The model file names no subsystems; reactions are grouped by the subsystem or pathway that their identifiers have in BiGG, VMH, KEGG or MetaCyc, so a group may be only a fragment of its pathway.

- H+ [extracellular space] + 2 Hydroxymethyl phenol [extracellular space] ⇌ H+ [cytosol] + 2 Hydroxymethyl phenol [cytosol]. 2  hydroxymethyl phenol transport inout via proton symport, no gene assigned.
- H+ [extracellular space] + 2-Phosphoglycolate [extracellular space] ⇌ 2-Phosphoglycolate [cytosol] + H+ [cytosol]. 2 Phosphoglycolate transport inout via proton symport, no gene assigned.
- Phosphoenolpyruvate [cytosol] + N-Acetyl-D-glucosamine [extracellular space] → N-Acetyl-D-glucosamine 6-phosphate [cytosol] + Pyruvate [cytosol]. N-Acetyl-D-glucosamine transport via PEP:Pyr PTS, encoded by (WP_006398182.1 and WP_105781996.1) or (WP_006398182.1 and WP_105781996.1 and WP_105782007.1).
- Adenosine [extracellular space] + H+ [extracellular space] → Adenosine [cytosol] + H+ [cytosol]. Adenosine transport in via proton symport, encoded by WP_048806205.1.
- ATP [cytosol] + H2O [cytosol] + L-Alanine [extracellular space] → ADP [cytosol] + L-Alanine [cytosol] + H+ [cytosol] + Phosphate [cytosol]. L-alanine transport via ABC system, encoded by (WP_006396440.1 and WP_006396443.1 and WP_012216515.1 and WP_039226212.1) or (WP_006399647.1 and WP_006401476.1 and WP_006405872.1 and WP_012212466.1 and WP_012212865.1).
- ATP [cytosol] + H2O [cytosol] + L-Arabinose [extracellular space] → ADP [cytosol] + L-Arabinose [cytosol] + H+ [cytosol] + Phosphate [cytosol]. L-arabinose transport via ABC system (EC 3.6.3.17), encoded by WP_006400375.1 and WP_006400377.1 and WP_206380895.1.
- L-Arabinose [extracellular space] + H+ [extracellular space] ⇌ L-Arabinose [cytosol] + H+ [cytosol]. L-arabinose transport via proton symport, encoded by WP_006396833.1.
- ATP [cytosol] + H2O [cytosol] + L-Aspartate [extracellular space] → ADP [cytosol] + L-Aspartate [cytosol] + H+ [cytosol] + Phosphate [cytosol]. L-aspartate transport via ABC system (EC 3.6.3.21), encoded by WP_006401697.1 and WP_006401698.1 and WP_006408338.1.
- Beta-Alanine [extracellular space] + H+ [extracellular space] → Beta-Alanine [cytosol] + H+ [cytosol]. Beta Alanine transport in via proton symport, encoded by WP_006403866.1.
- ATP [cytosol] + H2O [cytosol] + Butanesulfonate [extracellular space] → ADP [cytosol] + H+ [cytosol] + Phosphate [cytosol] + Butanesulfonate [cytosol]. Butanesulfonate transport via ABC system, encoded by WP_206380489.1 and WP_206381854.1.
- Cadmium [cytosol] + H+ [extracellular space] + Potassium [extracellular space] → H+ [cytosol] + Potassium [cytosol] + Cadmium [extracellular space]. Cadminum transport out via antiport, encoded by WP_206381191.1.
- ATP [cytosol] + H2O [cytosol] + Cellobiose [extracellular space] → ADP [cytosol] + H+ [cytosol] + Phosphate [cytosol] + Cellobiose [cytosol]. Cellobiose transport via ATP transporter, encoded by WP_105780233.1.
- ATP [cytosol] + H2O [cytosol] + Choline [extracellular space] → ADP [cytosol] + Choline [cytosol] + H+ [cytosol] + Phosphate [cytosol]. Choline transport via ABC system, encoded by WP_006411484.1 and WP_060043563.1 and WP_105776883.1 and WP_206381728.1.
- Acetate [cytosol] + Citrate [extracellular space] → Citrate [cytosol] + Acetate [extracellular space]. Citrate transport via acetate antiport, encoded by WP_006412995.1.
- Citrate [extracellular space] + H+ [extracellular space] + Magnesium [extracellular space] → Citrate [cytosol] + H+ [cytosol] + Magnesium [cytosol]. Citrate transport in via Mg complex, encoded by WP_206381129.1.
- Citrate [extracellular space] + H+ [extracellular space] + Mn2+ [extracellular space] → Citrate [cytosol] + H+ [cytosol] + Mn2+ [cytosol]. Citrate transport in via Mn complex, encoded by WP_206381129.1.
- Citrate [extracellular space] + H+ [extracellular space] + Nickel [extracellular space] → Citrate [cytosol] + H+ [cytosol] + Nickel [cytosol]. Citrate transport in via Ni complex, encoded by WP_206381129.1.
- ATP [cytosol] + H2O [cytosol] + L-Carnitine [extracellular space] → ADP [cytosol] + L-Carnitine [cytosol] + H+ [cytosol] + Phosphate [cytosol]. L-carnitine transport via ABC system, no gene assigned.
- H+ [extracellular space] + Chromate [cytosol] → H+ [cytosol] + Chromate [extracellular space]. Chromate transport out via proton antiport, encoded by WP_006400839.1.
- Cytosine [extracellular space] + H+ [extracellular space] → Cytosine [cytosol] + H+ [cytosol]. Cytosine transport in via proton symport, encoded by WP_048806205.1.
- ATP [cytosol] + Cu2+ [cytosol] + H2O [cytosol] → ADP [cytosol] + H+ [cytosol] + Phosphate [cytosol] + Cu2+ [extracellular space]. Copper export via ATPase (EC 3.6.3.4), encoded by WP_039219670.1 or WP_206382477.1.
- H+ [extracellular space] + Diacetyl [cytosol] → H+ [cytosol] + Diacetyl [extracellular space]. Diacetyl transport out via proton antiport, no gene assigned.
- D-Alanine [extracellular space] + H+ [extracellular space] ⇌ D-Alanine [cytosol] + H+ [cytosol]. D-alanine transport via proton symport, encoded by WP_206380863.1.
- ATP [cytosol] + H2O [cytosol] + Cys-Gly [extracellular space] → ADP [cytosol] + Cys-Gly [cytosol] + H+ [cytosol] + Phosphate [cytosol]. Dipeptide transport via ABC system  cgly, encoded by WP_006409817.1 and WP_155825105.1.
- 1-deoxy-D-xylulose [extracellular space] ⇌ 1-deoxy-D-xylulose [periplasm]. 1-deoxy-d-xyluose transport, encoded by WP_012213920.1.
- Ethanolamine [extracellular space] + H+ [extracellular space] → Ethanolamine [cytosol] + H+ [cytosol]. Ethanolamine transport inout via proton symport, encoded by WP_006401441.1.
- ATP [cytosol] + H2O [cytosol] + Ethanesulfonate [extracellular space] → ADP [cytosol] + H+ [cytosol] + Phosphate [cytosol] + Ethanesulfonate [cytosol]. Ethanesulfonate transport via ABC system, encoded by WP_206380489.1 and WP_206381854.1.
- ATP [cytosol] + H2O [cytosol] + Fe2+ [extracellular space] → ADP [cytosol] + Fe2+ [cytosol] + H+ [cytosol] + Phosphate [cytosol]. Iron (II) transport via ABC system, encoded by WP_006401259.1 or WP_006406916.1 or WP_206381627.1 or (WP_206381116.1 and WP_206382422.1) or (WP_006397879.1 and WP_060042072.1 and WP_105951932.1).
- ATP [cytosol] + H2O [cytosol] + Fe3+ [extracellular space] → ADP [cytosol] + Fe3+ [cytosol] + H+ [cytosol] + Phosphate [cytosol]. Iron (III) transport via ABC system (EC 3.6.3.30), encoded by WP_206381627.1 or (WP_206381116.1 and WP_206382422.1).
- Fe3+ [extracellular space] → Fe3+ [cytosol]. Ferric iron uptake, plasma membrane, encoded by WP_048806288.1.
- ATP [cytosol] + H2O [cytosol] + 2 Citrate [extracellular space] + Fe3+ [extracellular space] → ADP [cytosol] + 2 Citrate [cytosol] + Fe3+ [cytosol] + H+ [cytosol] + Phosphate [cytosol]. Iron  III  dicitrate transport via ABC system, encoded by WP_006398438.1 or WP_206381627.1 or (WP_006398438.1 and WP_206381627.1).
- Phosphoenolpyruvate [cytosol] + D-Fructose [extracellular space] → D-Fructose 1-phosphate [cytosol] + Pyruvate [cytosol]. D-fructose transport via PEP:Pyr PTS, encoded by WP_206380731.1 or (WP_006398182.1 and WP_105781996.1).
- ATP [cytosol] + H2O [cytosol] + D-Galactose [extracellular space] → ADP [cytosol] + D-Galactose [cytosol] + H+ [cytosol] + Phosphate [cytosol]. D-galactose transport via ABC system (EC 3.6.3.17), encoded by WP_006398445.1 or (WP_006402132.1 and WP_012213578.1).
- D-Galactonate [extracellular space] + H+ [extracellular space] ⇌ D-Galactonate [cytosol] + H+ [cytosol]. D-galactonate transport via proton symport, reversible, encoded by WP_060112168.1 or WP_206381350.1.
- H+ [extracellular space] + D Galactarate [extracellular space] → H+ [cytosol] + D Galactarate [cytosol]. Galactarate transport in via proton symport, encoded by WP_069219899.1.
- ATP [cytosol] + H2O [cytosol] + Galactomannan(n=4 repeat units mannose, alpha-1,4 man) [extracellular space] → ADP [cytosol] + H+ [cytosol] + Phosphate [cytosol] + Galactomannan(n=4 repeat units mannose, alpha-1,4 man) [cytosol]. Galactomannan transport via ABC system, encoded by WP_105780233.1 and WP_105825242.1 and WP_155826153.1.
- ATP [cytosol] + H2O [cytosol] + Galactomannan(n=6 repeat units mannose, alpha-1,4 man) [extracellular space] → ADP [cytosol] + H+ [cytosol] + Phosphate [cytosol] + Galactomannan(n=6 repeat units mannose, alpha-1,4 man) [cytosol]. Galactomannan transport via ABC system, encoded by WP_105780233.1 and WP_105825242.1 and WP_155826153.1.
- D-Galactose [extracellular space] + H+ [extracellular space] → D-Galactose [cytosol] + H+ [cytosol]. D galactose transport in via proton symport, encoded by WP_006396833.1 or WP_105844506.1.
- Phosphoenolpyruvate [cytosol] + Galactitol [extracellular space] → Galactitol 1-phosphate [cytosol] + Pyruvate [cytosol]. Galactitol transport via PEP:Pyr PTS, encoded by WP_006398182.1 and WP_105781996.1.
- D-Galacturonate [extracellular space] + H+ [extracellular space] ⇌ D-Galacturonate [cytosol] + H+ [cytosol]. D-galacturonate transport via proton symport, reversible, encoded by WP_006397758.1 or WP_155824121.1 or WP_206381897.1.
- Phosphoenolpyruvate [cytosol] + D-Glucosamine [extracellular space] → D-Glucosamine 6-phosphate [cytosol] + Pyruvate [cytosol]. D-glucosamine transport via PEP:Pyr PTS, encoded by (WP_006398182.1 and WP_105781996.1) or (WP_006398180.1 and WP_006398182.1 and WP_105781996.1).
- ATP [cytosol] + H2O [cytosol] + D-Glucose [extracellular space] → ADP [cytosol] + D-Glucose [cytosol] + H+ [cytosol] + Phosphate [cytosol]. D-glucose transport via ABC system (EC 3.6.3.17), encoded by WP_006398445.1 or WP_006398447.1.
- ATP [cytosol] + H2O [cytosol] + Glucomannan (n=4 repeat units, glc beta-1,4 man) [extracellular space] → ADP [cytosol] + H+ [cytosol] + Phosphate [cytosol] + Glucomannan (n=4 repeat units, glc beta-1,4 man) [cytosol]. Glucomannan transport via ABC system, encoded by WP_105780233.1 and WP_105825242.1 and WP_155826153.1.
- ATP [cytosol] + H2O [cytosol] + Glucomannan (n=6 repeat units, glc beta-1,4 man) [extracellular space] → ADP [cytosol] + H+ [cytosol] + Phosphate [cytosol] + Glucomannan (n=6 repeat units, glc beta-1,4 man) [cytosol]. Glucomannan transport via ABC system, encoded by WP_105780233.1 and WP_105825242.1 and WP_155826153.1.
- Phosphoenolpyruvate [cytosol] + D-Glucose [extracellular space] → D-Glucose 6-phosphate [cytosol] + Pyruvate [cytosol]. D-glucose transport via PEP:Pyr PTS, encoded by (WP_006398182.1 and WP_105781996.1) or (WP_006398180.1 and WP_006398182.1 and WP_105781996.1).
- D-Glucuronate [extracellular space] + H+ [extracellular space] ⇌ D-Glucuronate [cytosol] + H+ [cytosol]. D-glucuronate transport via proton symport, reversible, encoded by WP_006397758.1 or WP_006405451.1 or WP_155824121.1 or WP_206381897.1.
- ATP [cytosol] + H2O [cytosol] + L-Glutamine [extracellular space] → ADP [cytosol] + L-Glutamine [cytosol] + H+ [cytosol] + Phosphate [cytosol]. L-glutamine transport via ABC system (EC 3.6.3.21), encoded by (WP_105778506.1 and WP_206381910.1) or (WP_206381910.1 and WP_206382427.1) or (WP_012213381.1 and WP_105778506.1 and WP_206381910.1).
- ATP [cytosol] + H2O [cytosol] + L-Glutamate [extracellular space] → ADP [cytosol] + L-Glutamate [cytosol] + H+ [cytosol] + Phosphate [cytosol]. L-glutamate transport via ABC system (EC 3.6.3.21), encoded by WP_206381910.1 or (WP_006401697.1 and WP_006401698.1 and WP_006408338.1).
- ATP [cytosol] + H2O [cytosol] + Beta-1,3/1,4-glucan (Barley, n=6, Glc beta1->3,4 Glc) [extracellular space] → ADP [cytosol] + H+ [cytosol] + Phosphate [cytosol] + Beta-1,3/1,4-glucan (Barley, n=6, Glc beta1->3,4 Glc) [cytosol]. Glucan transport via ATP transporter, no gene assigned.
- ATP [cytosol] + H2O [cytosol] + Beta-1,3/1,4-glucan (Barley, n=4, Glc beta1->3,4 Glc) [extracellular space] → ADP [cytosol] + H+ [cytosol] + Phosphate [cytosol] + Beta-1,3/1,4-glucan (Barley, n=4, Glc beta1->3,4 Glc) [cytosol]. Glucan transport via ATP transporter, no gene assigned.
- ATP [cytosol] + H2O [cytosol] + Glycine [periplasm] → ADP [cytosol] + Glycine [cytosol] + H+ [cytosol] + Phosphate [cytosol]. Glycine transport via ABC system, encoded by WP_006411685.1 and WP_088928791.1 and WP_206381065.1.
- ATP [cytosol] + H2O [cytosol] + Glycine betaine [extracellular space] → ADP [cytosol] + Glycine betaine [cytosol] + H+ [cytosol] + Phosphate [cytosol]. Glycine betaine transport via ABC system, encoded by WP_006397711.1 or (WP_006397710.1 and WP_006397711.1 and WP_006406029.1) or (WP_006411484.1 and WP_060043563.1 and WP_105776883.1 and WP_206381728.1).
- ATP [cytosol] + H2O [cytosol] + Glycerol 3-phosphate [extracellular space] → ADP [cytosol] + Glycerol 3-phosphate [cytosol] + H+ [cytosol] + Phosphate [cytosol]. Sn-Glycerol 3-phosphate transport via ABC system (EC 3.6.3.20), encoded by WP_206380421.1 or (WP_006398447.1 and WP_206380421.1 and WP_206381576.1) or (WP_006400616.1 and WP_006407001.1 and WP_105953098.1 and WP_206380862.1).
- Glycerol [extracellular space] → Glycerol [cytosol]. Glycerol transport via uniport (facilitated diffusion), encoded by WP_006398355.1.
- H+ [periplasm] + Hexadecanoate (n-C16:0) [periplasm] → H+ [cytosol] + Hexadecanoate (n-C16:0) [cytosol]. Hexadecanoate transport via proton symport, encoded by WP_006399391.1.
- ATP [cytosol] + H2O [cytosol] + Hexanesulfonate [extracellular space] → ADP [cytosol] + H+ [cytosol] + Phosphate [cytosol] + Hexanesulfonate [cytosol]. Hexanesulfonate transport via ABC system, encoded by WP_206380489.1 and WP_206381854.1.
- ATP [cytosol] + H2O [cytosol] + L-Histidine [extracellular space] → ADP [cytosol] + H+ [cytosol] + L-Histidine [cytosol] + Phosphate [cytosol]. L-histidine transport via ABC system (EC 3.6.3.21), encoded by WP_006398642.1 and WP_006398643.1 and WP_006414082.1 and WP_206381404.1.
- H+ [extracellular space] + L-Histidine [extracellular space] ⇌ H+ [cytosol] + L-Histidine [cytosol]. L histidine reversible transport via proton symport, encoded by WP_006397106.1.
- H+ [extracellular space] + 4-Hydroxyphenylacetate [extracellular space] ⇌ H+ [cytosol] + 4-Hydroxyphenylacetate [cytosol]. Ydroxyphenylacetate transport in via proton symporter, encoded by WP_006398626.1.
- H+ [extracellular space] + Magnesium [extracellular space] + Isocitrate [extracellular space] → H+ [cytosol] + Isocitrate [cytosol] + Magnesium [cytosol]. Isocitrate transport in via Mg complex, encoded by WP_206381129.1.
- ATP [cytosol] + H2O [cytosol] + L-Isoleucine [extracellular space] → ADP [cytosol] + H+ [cytosol] + L-Isoleucine [cytosol] + Phosphate [cytosol]. L-isoleucine transport via ABC system, encoded by (WP_006396440.1 and WP_006396443.1 and WP_012216515.1 and WP_039226212.1) or (WP_006399647.1 and WP_006401476.1 and WP_006405872.1 and WP_012212466.1 and WP_012212865.1).
- H+ [extracellular space] + L-Isoleucine [extracellular space] ⇌ H+ [cytosol] + L-Isoleucine [cytosol]. L isoleucine reversible transport via proton symport, encoded by WP_035949757.1.
- H+ [extracellular space] + Inosine [extracellular space] → H+ [cytosol] + Inosine [cytosol]. Inosine transport in via proton symport, encoded by WP_048806205.1.
- ATP [cytosol] + H2O [cytosol] + Myo-Inositol [extracellular space] → ADP [cytosol] + H+ [cytosol] + Myo-Inositol [cytosol] + Phosphate [cytosol]. Inositol transport in via ABC transport, encoded by WP_206381237.1.
- H+ [extracellular space] + Myo-Inositol [extracellular space] ⇌ H+ [cytosol] + Myo-Inositol [cytosol]. Inositol transport in via proton symport, encoded by WP_206381517.1.
- ATP [cytosol] + H2O [cytosol] + Isethionate [extracellular space] → ADP [cytosol] + H+ [cytosol] + Phosphate [cytosol] + Isethionate [cytosol]. Isethionate transport via ABC system, encoded by WP_206380489.1 and WP_206381854.1.
- ATP [cytosol] + H2O [cytosol] + Potassium [extracellular space] → ADP [cytosol] + H+ [cytosol] + Potassium [cytosol] + Phosphate [cytosol]. Potassium ABC transporter (EC 3.6.3.12), encoded by WP_105764378.1 and WP_206380573.1 and WP_206380574.1.
- ATP [cytosol] + H2O [cytosol] + Lactose [extracellular space] → ADP [cytosol] + H+ [cytosol] + Lactose [cytosol] + Phosphate [cytosol]. Lactose transport via ABC system (import), encoded by WP_206381576.1.
- ATP [cytosol] + H2O [cytosol] + L-Cysteate [extracellular space] → ADP [cytosol] + H+ [cytosol] + Phosphate [cytosol] + L-Cysteate [cytosol]. Cysteate transport via ABC system, encoded by WP_206380489.1 and WP_206381854.1.
- ATP [cytosol] + H2O [cytosol] + L-Leucine [extracellular space] → ADP [cytosol] + H+ [cytosol] + L-Leucine [cytosol] + Phosphate [cytosol]. L-leucine transport via ABC system, encoded by (WP_006396440.1 and WP_006396443.1 and WP_012216515.1 and WP_039226212.1) or (WP_006399647.1 and WP_006401476.1 and WP_006405872.1 and WP_012212466.1 and WP_012212865.1).
- H+ [extracellular space] + L-Leucine [extracellular space] ⇌ H+ [cytosol] + L-Leucine [cytosol]. L leucine reversible transport via proton symport, encoded by WP_035949757.1.
- L-Lactate [cytosol] + H+ [extracellular space] → H+ [cytosol] + L-Lactate [extracellular space]. L LACt3, encoded by WP_206380692.1.
- ATP [cytosol] + H2O [cytosol] + Laminaribiose [extracellular space] → ADP [cytosol] + H+ [cytosol] + Phosphate [cytosol] + Laminaribiose [cytosol]. Laminoribiose transport via ABC-transporter, encoded by WP_006398445.1 or WP_105780233.1.
- L-Lysine [cytosol] + H+ [extracellular space] → H+ [cytosol] + L-Lysine [extracellular space]. L lysine transport out via proton antiport reversible, encoded by WP_006404292.1.
- H+ [extracellular space] + L-Malate [extracellular space] ⇌ H+ [cytosol] + L-Malate [cytosol]. L malate reversible transport via proton symport, encoded by WP_006412995.1.
- ATP [cytosol] + H2O [cytosol] + Maltose [extracellular space] → ADP [cytosol] + H+ [cytosol] + Maltose [cytosol] + Phosphate [cytosol]. Maltose transport via ABC system (EC 3.6.3.19), encoded by WP_006398445.1 or WP_006398447.1 or WP_206380421.1 or (WP_105843284.1 and WP_206380694.1).
- ATP [cytosol] + H2O [cytosol] + Maltoheptaose [extracellular space] → ADP [cytosol] + H+ [cytosol] + Maltoheptaose [cytosol] + Phosphate [cytosol]. MALTHPabc, encoded by WP_006398447.1.
- ATP [cytosol] + H2O [cytosol] + Maltohexaose [extracellular space] → ADP [cytosol] + H+ [cytosol] + Maltohexaose [cytosol] + Phosphate [cytosol]. Maltohexaose transport via ABC system, encoded by WP_105843284.1 and WP_206380694.1.
- ATP [cytosol] + H2O [cytosol] + Maltotriose [extracellular space] → ADP [cytosol] + H+ [cytosol] + Maltotriose [cytosol] + Phosphate [cytosol]. Maltotriose transport via ABC system (EC 3.6.3), encoded by WP_006398445.1 or (WP_105843284.1 and WP_206380694.1).
- Phosphoenolpyruvate [cytosol] + D-Mannose [extracellular space] → D-Mannose 6-phosphate [cytosol] + Pyruvate [cytosol]. D-mannose transport via PEP:Pyr PTS, encoded by (WP_006398182.1 and WP_105781996.1) or (WP_006398180.1 and WP_006398182.1 and WP_105781996.1).
- ATP [cytosol] + H2O [cytosol] + Mannotetraose [extracellular space] → ADP [cytosol] + H+ [cytosol] + Phosphate [cytosol] + Mannotetraose [cytosol]. Mannotetraose transport via ABC transporter, no gene assigned.
- ATP [cytosol] + H2O [cytosol] + Melibiose [extracellular space] → ADP [cytosol] + H+ [cytosol] + Melibiose [cytosol] + Phosphate [cytosol]. Melibiose transport via ABC system (import), encoded by WP_006398445.1.
- ATP [cytosol] + H2O [cytosol] + L-Methionine [extracellular space] → ADP [cytosol] + H+ [cytosol] + L-Methionine [cytosol] + Phosphate [cytosol]. L-methionine transport via ABC system, encoded by WP_105778506.1 or (WP_006414351.1 and WP_059786930.1) or (WP_006407024.1 and WP_006414351.1 and WP_006414357.1).
- ATP [cytosol] + H2O [cytosol] + L methionine R oxide [extracellular space] → ADP [cytosol] + H+ [cytosol] + Phosphate [cytosol] + L methionine R oxide [cytosol]. L methionine R oxide transport via ABC system, encoded by WP_105778506.1 or (WP_006414351.1 and WP_059786930.1).
- Magnesium [extracellular space] → Magnesium [cytosol]. Magnesium transport in/out via permease (no H+), encoded by WP_006400026.1 or WP_035949163.1.
- ATP [cytosol] + H2O [cytosol] + Mn2+ [extracellular space] → ADP [cytosol] + H+ [cytosol] + Mn2+ [cytosol] + Phosphate [cytosol]. Manganese transport via ABC system (EC 3.6.3.35), encoded by WP_006400488.1 or WP_206380697.1.
- Phosphoenolpyruvate [cytosol] + D-Mannitol [extracellular space] → D-Mannitol 1-phosphate [cytosol] + Pyruvate [cytosol]. Mannitol transport via PEP:Pyr PTS, encoded by WP_006398182.1 and WP_105781996.1.
- H+ [extracellular space] + Mn2+ [extracellular space] → H+ [cytosol] + Mn2+ [cytosol]. Manganese transport in via proton symport, encoded by WP_006396575.1 or WP_039225710.1 or WP_060111940.1 or WP_155817759.1.
- ATP [cytosol] + H2O [cytosol] + Molybdate [extracellular space] → ADP [cytosol] + H+ [cytosol] + Molybdate [cytosol] + Phosphate [cytosol]. Molybdate transport via ABC system (EC 3.6.3.29), encoded by WP_048803932.1 or WP_105752859.1 or (WP_006399428.1 and WP_048803932.1) or (WP_006399428.1 and WP_206381400.1) or (WP_048803932.1 and WP_105777889.1) or (WP_048803932.1 and WP_206381400.1) or (WP_006399428.1 and WP_048803932.1 and WP_105777889.1) or (WP_006399428.1 and WP_048803932.1 and WP_206381400.1) or (WP_006399428.1 and WP_105752859.1 and WP_206381400.1) or (WP_048803932.1 and WP_105777889.1 and WP_206381400.1) or (WP_006399428.1 and WP_048803932.1 and WP_105777889.1 and WP_206381400.1).
- ATP [cytosol] + H2O [cytosol] + Methanesulfonate [extracellular space] → ADP [cytosol] + H+ [cytosol] + Methanesulfonate [cytosol] + Phosphate [cytosol]. Methanesulfonate transport via ABC system, encoded by WP_206380489.1 and WP_206381854.1.
- ATP [cytosol] + H2O [cytosol] + Nickel [extracellular space] → ADP [cytosol] + H+ [cytosol] + Nickel [cytosol] + Phosphate [cytosol]. Nickel transport via ABC system (EC 3.6.3.24), encoded by WP_006398517.1 or WP_060043117.1.
- H+ [extracellular space] + Nitrate [extracellular space] → H+ [cytosol] + Nitrate [cytosol]. Nitrate transport in via proton symport, encoded by WP_039220917.1.
- H+ [periplasm] + Octadecanoate (n-C18:0) [periplasm] → H+ [cytosol] + Octadecanoate (n-C18:0) [cytosol]. Octadecanoate transport via proton symport, encoded by WP_105765484.1.
- H+ [periplasm] + Octadecenoate (n-C18:1) [periplasm] → H+ [cytosol] + Octadecenoate (n-C18:1) [cytosol]. Octadecenoate transport via proton symport, encoded by WP_105765484.1.
- Phthiocerol dimycocerosate A (Mtb) [cytosol] → Phthiocerol dimycocerosate A (Mtb) [extracellular space]. Pdima translocase, no gene assigned.
- H+ [extracellular space] + L-Phenylalanine [extracellular space] ⇌ H+ [cytosol] + L-Phenylalanine [cytosol]. L phenylalanine reversible transport via proton symport, encoded by WP_006397106.1.
- ATP [cytosol] + H2O [cytosol] + Phosphate [extracellular space] → ADP [cytosol] + H+ [cytosol] + 2 Phosphate [cytosol]. Phosphate transport via ABC system (EC 3.6.3.27), encoded by WP_006406013.1 or (WP_006401040.1 and WP_006401042.1 and WP_006417346.1 and WP_206381027.1).
- ATP [cytosol] + H2O [cytosol] + L-Proline [extracellular space] → ADP [cytosol] + H+ [cytosol] + Phosphate [cytosol] + L-Proline [cytosol]. L-proline transport via ABC system, encoded by (WP_006405970.1 and WP_080512391.1) or (WP_006397710.1 and WP_006397711.1 and WP_006406029.1).
- ATP [cytosol] + H2O [cytosol] + Putrescine [extracellular space] → ADP [cytosol] + H+ [cytosol] + Phosphate [cytosol] + Putrescine [cytosol]. Putrescine transport via ABC system (EC 3.6.3.31), encoded by WP_059874768.1 or (WP_039223110.1 and WP_059874333.1) or (WP_054316134.1 and WP_059874333.1) or (WP_039223110.1 and WP_054316243.1 and WP_059874333.1) or (WP_006399990.1 and WP_006399994.1 and WP_006402784.1 and WP_006416260.1).
- Putrescine [cytosol] + Agmatine [periplasm] ⇌ Agmatine [cytosol] + Putrescine [periplasm]. Agmatine/putrescine antiporter (periplasm), encoded by WP_006397106.1 or WP_206382343.1.
- Quinate [extracellular space] ⇌ Quinate [periplasm]. QUINtex, encoded by WP_155825129.1.
- N Ribosylnicotinamide C11H15N2O5 [extracellular space] → N Ribosylnicotinamide C11H15N2O5 [periplasm]. Nicotinamide riboside transport into periplasm, no gene assigned.
- N Ribosylnicotinamide C11H15N2O5 [periplasm] → N Ribosylnicotinamide C11H15N2O5 [cytosol]. Nicotinamide riboside transport, encoded by WP_006397913.1.
- 3 H+ [cytosol] + NAD+ [cytosol] + Ferredoxin (reduced form 4:2) [cytosol] → NADH [cytosol] + 2 H+ [extracellular space] + Ferredoxin (oxidized form 4:2) [cytosol]. Ferredoxin:NAD oxidoreductase ( 2 protons traslocation), encoded by WP_206382342.1.
- Phosphoenolpyruvate [cytosol] + Salicin [extracellular space] → Pyruvate [cytosol] + Salicin 6-phosphate [cytosol]. Salicin transport via PEP:Pyr PTS, encoded by WP_006398182.1 and WP_105781996.1.
- ATP [cytosol] + H2O [cytosol] + L-Serine [periplasm] → ADP [cytosol] + H+ [cytosol] + Phosphate [cytosol] + L-Serine [cytosol]. L-serine transport via ABC system (periplasm), encoded by WP_006411685.1 and WP_088928791.1 and WP_206381065.1.
- H+ [extracellular space] + Shikimate [extracellular space] ⇌ H+ [cytosol] + Shikimate [cytosol]. SKMt2, encoded by WP_006409358.1.
- H+ [extracellular space] + Sulfate [extracellular space] → H+ [cytosol] + Sulfate [cytosol]. Sulfate transport in via proton symport, encoded by WP_206380566.1 or WP_206381514.1.
- ATP [cytosol] + H2O [cytosol] + Spermidine [extracellular space] → ADP [cytosol] + H+ [cytosol] + Phosphate [cytosol] + Spermidine [cytosol]. Spermidine transport via ABC system (EC 3.6.3.31), encoded by WP_059874768.1 or (WP_006399135.1 and WP_006400053.1) or (WP_039223110.1 and WP_059874333.1) or (WP_054316134.1 and WP_059874333.1) or (WP_039223110.1 and WP_054316243.1 and WP_059874333.1).
- Sulfur [extracellular space] ⇌ Sulfur [cytosol]. Sulfur diffusion, spontaneous (no gene).
- Phosphoenolpyruvate [cytosol] + Sucrose [extracellular space] → Pyruvate [cytosol] + Sucrose 6-phosphate [cytosol]. Sucrose transport via PEP:Pyr PTS, encoded by WP_006398182.1 and WP_105781996.1.
- ATP [cytosol] + H2O [cytosol] + Sulfoacetate [extracellular space] → ADP [cytosol] + H+ [cytosol] + Phosphate [cytosol] + Sulfoacetate [cytosol]. Sulfoacetate transport via ABC system, encoded by WP_206380489.1 and WP_206381854.1.
- ATP [cytosol] + H2O [cytosol] + Sulfate [extracellular space] → ADP [cytosol] + H+ [cytosol] + Phosphate [cytosol] + Sulfate [cytosol]. Sulfate transport via ABC system (EC 3.6.3.25), encoded by WP_048803932.1 or WP_206381092.1 or (WP_006399135.1 and WP_206381015.1) or (WP_006399428.1 and WP_048803932.1) or (WP_006400053.1 and WP_059874768.1) or (WP_048803932.1 and WP_105777889.1) or (WP_048803932.1 and WP_206381400.1) or (WP_006399428.1 and WP_048803932.1 and WP_105777889.1) or (WP_006399428.1 and WP_048803932.1 and WP_206381400.1) or (WP_006400053.1 and WP_006400148.1 and WP_059874768.1) or (WP_048803932.1 and WP_105777889.1 and WP_206381400.1) or (WP_006399428.1 and WP_048803932.1 and WP_105777889.1 and WP_206381400.1).
- Succinate [cytosol] + L-tartrate [extracellular space] ⇌ L-tartrate [cytosol] + Succinate [extracellular space]. Tartrate/succinate antiporter, encoded by WP_206381493.1.
- ATP [cytosol] + H2O [cytosol] + Taurine [extracellular space] → ADP [cytosol] + H+ [cytosol] + Phosphate [cytosol] + Taurine [cytosol]. Taurine transport via ABC system (EC 3.6.3.36), encoded by (WP_060096842.1 and WP_206380489.1) or (WP_206380489.1 and WP_206381854.1).
- ATP [cytosol] + H2O [cytosol] + Trehalose [extracellular space] → ADP [cytosol] + H+ [cytosol] + Phosphate [cytosol] + Trehalose [cytosol]. Trehalose  transport via ABC system, encoded by WP_006398447.1.
- Phosphoenolpyruvate [cytosol] + Trehalose [extracellular space] → Pyruvate [cytosol] + Alpha,alpha'-Trehalose 6-phosphate [cytosol]. Trehalose transport via PEP:Pyr PTS (EC 2.7.1.69), encoded by WP_006398182.1 and WP_105781996.1.
- H+ [extracellular space] + L-Tryptophan [extracellular space] ⇌ H+ [cytosol] + L-Tryptophan [cytosol]. L tryptophan reversible transport via proton symport, encoded by WP_006397106.1.
- ATP [cytosol] + H2O [cytosol] + Thiosulfate [extracellular space] → ADP [cytosol] + H+ [cytosol] + Phosphate [cytosol] + Thiosulfate [cytosol]. Thiosulfate transport via ABC system (EC 3.6.3.25), encoded by WP_048803932.1 or WP_206381092.1 or (WP_006399135.1 and WP_206381015.1) or (WP_006399428.1 and WP_048803932.1) or (WP_006400053.1 and WP_059874768.1) or (WP_048803932.1 and WP_105777889.1) or (WP_048803932.1 and WP_206381400.1) or (WP_006399428.1 and WP_048803932.1 and WP_105777889.1) or (WP_006399428.1 and WP_048803932.1 and WP_206381400.1) or (WP_006400053.1 and WP_006400148.1 and WP_059874768.1) or (WP_048803932.1 and WP_105777889.1 and WP_206381400.1) or (WP_006399428.1 and WP_048803932.1 and WP_105777889.1 and WP_206381400.1).
- H+ [extracellular space] + L-Tyrosine [extracellular space] ⇌ H+ [cytosol] + L-Tyrosine [cytosol]. L tyrosine reversible transport via proton symport, encoded by WP_006397106.1.
- H+ [extracellular space] + Uracil [extracellular space] → H+ [cytosol] + Uracil [cytosol]. Uracil transport in via proton symport, encoded by WP_006402768.1.
- H+ [extracellular space] + Urate [extracellular space] ⇌ H+ [cytosol] + Urate [cytosol]. Urate permease, encoded by WP_006398432.1 or WP_006412807.1.
- ATP [cytosol] + H2O [cytosol] + L-Valine [extracellular space] → ADP [cytosol] + H+ [cytosol] + Phosphate [cytosol] + L-Valine [cytosol]. L-valine transport via ABC system, encoded by (WP_006396440.1 and WP_006396443.1 and WP_012216515.1 and WP_039226212.1) or (WP_006399647.1 and WP_006401476.1 and WP_006405872.1 and WP_012212466.1 and WP_012212865.1).
- H+ [extracellular space] + L-Valine [extracellular space] ⇌ H+ [cytosol] + L-Valine [cytosol]. L valine reversible transport via proton symport, encoded by WP_035949757.1.
- H+ [extracellular space] + Xanthine [extracellular space] → H+ [cytosol] + Xanthine [cytosol]. Xanthine transport in via proton symport, encoded by WP_006398432.1 or WP_006399703.1.
- ATP [cytosol] + H2O [cytosol] + Xylotriose [extracellular space] → ADP [cytosol] + H+ [cytosol] + Phosphate [cytosol] + Xylotriose [cytosol]. Xylotriose ABC transport, no gene assigned.
- ATP [cytosol] + H2O [cytosol] + D-Xylose [extracellular space] → ADP [cytosol] + H+ [cytosol] + Phosphate [cytosol] + D-Xylose [cytosol]. D-xylose transport via ABC system, encoded by WP_006398447.1 or WP_048804426.1 or (WP_006397036.1 and WP_039217992.1) or (WP_006409817.1 and WP_105825242.1).
- ATP [cytosol] + H2O [cytosol] + Xylan (4 backbone units, 1 glcur side chain) [extracellular space] → ADP [cytosol] + H+ [cytosol] + Phosphate [cytosol] + Xylan (4 backbone units, 1 glcur side chain) [cytosol]. Oligo-xylan ABC transport, encoded by WP_006409817.1 and WP_105825242.1.
- ATP [cytosol] + H2O [cytosol] + Xylobiose [extracellular space] → ADP [cytosol] + H+ [cytosol] + Phosphate [cytosol] + Xylobiose [cytosol]. Xylobiose ABC transport, no gene assigned.
- H+ [extracellular space] + D-Xylose [extracellular space] → H+ [cytosol] + D-Xylose [cytosol]. D-xylose transport in via proton symport, encoded by WP_006396833.1.
- ATP [cytosol] + H2O [cytosol] + R Acetoin [extracellular space] → ADP [cytosol] + H+ [cytosol] + Phosphate [cytosol] + R Acetoin [cytosol]. Acetoin transport via ABC system, encoded by WP_039226186.1 and WP_206381045.1.
- ATP [cytosol] + H2O [cytosol] + R Acetoin [cytosol] → ADP [cytosol] + H+ [cytosol] + Phosphate [cytosol] + R Acetoin [extracellular space]. Acetoin efflux  via ABC system, encoded by WP_039226186.1 and WP_206381045.1.
- Calcium [cytosol] + H+ [extracellular space] ⇌ H+ [cytosol] + Calcium [extracellular space]. Calcium transport inout via proton antiporter, encoded by WP_006403419.1.
- Calcium [extracellular space] + Citrate [extracellular space] + H+ [extracellular space] → Calcium [cytosol] + Citrate [cytosol] + H+ [cytosol]. Citrate transport in via Ca complex, encoded by WP_060044208.1 or WP_206381129.1.
- Citrate [extracellular space] + Co2+ [extracellular space] + H+ [extracellular space] → Citrate [cytosol] + Co2+ [cytosol] + H+ [cytosol]. Citrate transport in via Co complex, encoded by WP_206381129.1.
- Co2+ [cytosol] ⇌ Co2+ [extracellular space]. Cobalt (Co+2) transport via diffusion (extracellular to cytoplasm), encoded by WP_006400026.1.
- ATP [cytosol] + H2O [cytosol] + Co2+ [extracellular space] → ADP [cytosol] + Co2+ [cytosol] + H+ [cytosol] + Phosphate [cytosol]. Cobalt transport via ABC system, encoded by WP_006404738.1.
- Citrate [extracellular space] + H+ [extracellular space] + Zinc [extracellular space] → Citrate [cytosol] + H+ [cytosol] + Zinc [cytosol]. Citrate transport in via Zn complex, encoded by WP_206381129.1.
- Zinc [cytosol] + H+ [extracellular space] + Potassium [extracellular space] → H+ [cytosol] + Potassium [cytosol] + Zinc [extracellular space]. Zinc transport out via antiport, encoded by WP_206381191.1.
- ATP [cytosol] + H2O [cytosol] + Zinc [extracellular space] → ADP [cytosol] + H+ [cytosol] + Phosphate [cytosol] + Zinc [cytosol]. Zinc transport via ABC system (EC 3.6.3.5), encoded by WP_006400488.1 or WP_006406013.1 or WP_059873973.1 or WP_206380697.1.
- ATP [cytosol] + H2O [cytosol] + D-Ribose [extracellular space] → ADP [cytosol] + H+ [cytosol] + Phosphate [cytosol] + D-Ribose [cytosol]. D-ribose transport via ABC system (EC 3.6.3.17), encoded by WP_006398447.1 or WP_048804426.1 or (WP_039222070.1 and WP_048804426.1) or (WP_006402132.1 and WP_006406073.1 and WP_006414032.1) or (WP_006414032.1 and WP_035487502.1 and WP_048804426.1) or (WP_006405297.1 and WP_006417273.1 and WP_039223820.1 and WP_206382144.1).
- ATP [cytosol] + H2O [cytosol] + D-Ribose [cytosol] → ADP [cytosol] + H+ [cytosol] + Phosphate [cytosol] + D-Ribose [extracellular space]. D ribose transport out via ABC system, encoded by WP_006414032.1 and WP_035487502.1 and WP_048804426.1.

Subsystem: Transport